One subsystem of No description (dengxiao01/model_contorl), a genome-scale metabolic model of Schizosaccharomyces pombe 972h-: 3 reactions and 5 genes.
The model file names no subsystems; reactions are grouped by the subsystem or pathway that their identifiers have in BiGG, VMH, KEGG or MetaCyc, so a group may be only a fragment of its pathway.

1. mnxr104650, EC 1.8.1.2, 1.8.2.2
   hydrogen sulfide + 3 NADP(+) + 3 H2O ⇌ 4 H(+) + sulfite + 3 NADPH  (generic compartment 1)
   Genes: met10 [SPCC584.01c] or sir1;SPAC10F6.01c;SPAC4C5.05c

2. mnxr190736, EC 3.1.3.7, 3.1.3.97
   adenosine 3',5'-bisphosphate + H2O ⇌ AMP + phosphate  (generic compartment 1)
   Genes: tol1;SPCC1753.04

3. mnxr97007, EC 2.5.1.47, 2.5.1.65
   hydrogen sulfide + O-acetyl-L-serine ⇌ acetate + L-cysteine  (generic compartment 1)
   Genes: cys12;cys1b;SPAC3A12.17c or cys11;cys1a;SPBC36.04

Subsystem: Cysteine Metabolism